2702.181 (emmamglass/bacterialvaginosis_interactions): Sphingolipid metabolism
Organism: Gardnerella vaginalis
6 reactions and 3 genes.
The model file names no subsystems; reactions are grouped by the subsystem or pathway that their identifiers have in BiGG, VMH, KEGG or MetaCyc, so a group may be only a fragment of its pathway.
The model names genes by KEGG entries, such as soi:I872_08150. These are probably homologs, not this organism's own genes.

reaction | equation | compartment | EC | gene rule | PMID
R06099 | LacCer + H2O <=> alpha-D-Galactose + Glucocerebroside | cytosol | 3.2.1.23 | soi:I872_08150 | -
Sulfatide sulfohydrolase | Sulfatide + H2O <=> Sulfate + H+ + Cerebroside | cytosol | 3.1.6.1, 3.1.6.8 | vir:X953_15095 | -
Acylneuraminyl hydrolase | Cerebroside + 5-acetamido-3,5-dideoxy-D-glycero-beta-D-galacto-non-2-ulopyranosonate <=> GM4 + H2O | cytosol | 3.2.1.18 | gvh:HMPREF9231_0063 | -
Sphinganine:NADP+ 3-oxidoreductase | Sphinganine + NADP <=> 3-Dehydrosphinganine + NADPH + H+ | cytosol | 1.1.1.102 | - | -
Palmitoyl-CoA:L-serine C-palmitoyltransferase (decarboxylating) | L-Serine + H+ + Palmitoyl-CoA <=> 3-Dehydrosphinganine + CoA + CO2 | cytosol | 2.3.1.50 | - | -
ATP:sphinganine 1-phosphotransferase | Sphinganine + ATP <=> ADP + H+ + Sphinganine 1-phosphate | cytosol | 2.7.1.91 | - | -